A KEGG organism pathway
Organism: Escherichia coli O103:H2 12009 (EHEC) (Prokaryotes > Bacteria > Enterobacteria > Escherichia) (part 7 of 10)
Projected from a reference pathway through KEGG orthologs, so not all of it need apply to this organism.

## Further reactions
* Propanoyl-CoA <=> 2-Methylacetoacetyl-CoA. Propanoyl-CoA + Acetyl-CoA <=> CoA + 2-Methylacetoacetyl-CoA (R00927, EC 2.3.1.16). Catalysed by acetyl-CoA acyltransferase: yfcY, fadA.
* 2,5-Dichloro-4-oxohex-2-enedioate <=> 2,5-Dichloro-carboxymethylenebut-2-en-4-olide. 2,5-Dichloro-carboxymethylenebut-2-en-4-olide + H2O <=> 2,5-Dichloro-4-oxohex-2-enedioate (R06835, EC 3.1.1.45). Catalysed by carboxymethylenebutenolidase: yghX (ECO103_3684), ysgA (ECO103_4333).
* Fumarate <=> L-Aspartate. L-Aspartate <=> Fumarate + Ammonia (R00490, EC 4.3.1.1). Catalysed by aspartate ammonia-lyase: aspA (ECO103_4934).
* L-Glutamate <=> L-Glutamine. L-Glutamine + H2O <=> L-Glutamate + Ammonia (R00256, EC 3.5.1.2, 6.3.5.5). Catalysed by glutaminase: ybaS (ECO103_0461), yneH (ECO103_1654); carbamoyl-phosphate synthase large subunit: carB; carbamoyl-phosphate synthase small subunit: carA.
* 2-Oxoglutaramate <=> 2-Oxoglutarate. 2-Oxoglutaramate + H2O <=> 2-Oxoglutarate + Ammonia (R00269, EC 3.5.1.3). Catalysed by omega-amidase: yafV (ECO103_0235).
* L-Glutamate <=> D-Glutamate (R00260, EC 5.1.1.3). Catalysed by glutamate racemase: murI (ECO103_4725).
* 2-Oxoglutarate <=> L-Glutamate. 2 L-Glutamate + NADP+ <=> L-Glutamine + 2-Oxoglutarate + NADPH + H+ (R00114, EC 1.4.1.13). Catalysed by glutamate synthase (NADPH) large chain: gltB; glutamate synthase (NADPH) small chain: gltD.
* L-Glutamate <=> (S)-1-Pyrroline-5-carboxylate. (S)-1-Pyrroline-5-carboxylate + NAD+ + 2 H2O <=> L-Glutamate + NADH + H+ (R00707, EC 1.2.1.88). Catalysed by RHH-type transcriptional regulator, proline utilization regulon repressor / proline dehydrogenase / delta 1-pyrroline-5-carboxylate dehydrogenase: putA.
* Glyoxylate <=> 2-Hydroxy-3-oxopropanoate. 2 Glyoxylate <=> 2-Hydroxy-3-oxopropanoate + CO2 (R00013, EC 4.1.1.47). Catalysed by tartronate-semialdehyde synthase: gcl (ECO103_0480).
* 2-Hydroxy-3-oxopropanoate <=> 2-Dehydro-3-deoxy-D-glucarate. 2-Hydroxy-3-oxopropanoate + Pyruvate <=> 2-Dehydro-3-deoxy-D-glucarate (R03277, EC 4.1.2.20). Catalysed by 2-dehydro-3-deoxyglucarate aldolase: garL (ECO103_3871).
* Glyoxylate <=> Glycolate. Glycolate + NADP+ <=> Glyoxylate + NADPH + H+ (R00465, EC 1.1.1.79). Catalysed by glyoxylate/hydroxypyruvate/2-ketogluconate reductase: tiaE; glyoxylate/hydroxypyruvate reductase: ycdW.
* (4R)-4-Hydroxy-2-oxoglutarate <=> L-erythro-4-Hydroxyglutamate. L-erythro-4-Hydroxyglutamate + 2-Oxoglutarate <=> (4R)-4-Hydroxy-2-oxoglutarate + L-Glutamate (R05052, EC 2.6.1.1). Catalysed by aspartate aminotransferase: aspC.
* L-erythro-4-Hydroxyglutamate <=> L-1-Pyrroline-3-hydroxy-5-carboxylate. L-1-Pyrroline-3-hydroxy-5-carboxylate + NAD+ + 2 H2O <=> L-erythro-4-Hydroxyglutamate + NADH + H+ (R04444, EC 1.2.1.88). Catalysed by RHH-type transcriptional regulator, proline utilization regulon repressor / proline dehydrogenase / delta 1-pyrroline-5-carboxylate dehydrogenase: putA.
* L-erythro-4-Hydroxyglutamate <=> L-1-Pyrroline-3-hydroxy-5-carboxylate. L-1-Pyrroline-3-hydroxy-5-carboxylate + NADP+ + 2 H2O <=> L-erythro-4-Hydroxyglutamate + NADPH + H+ (R04445, EC 1.2.1.88). Catalysed by RHH-type transcriptional regulator, proline utilization regulon repressor / proline dehydrogenase / delta 1-pyrroline-5-carboxylate dehydrogenase: putA.
* L-erythro-4-Hydroxyglutamate <=> L-4-Hydroxyglutamate semialdehyde. L-erythro-4-Hydroxyglutamate + NADH + H+ <=> L-4-Hydroxyglutamate semialdehyde + NAD+ + H2O (R05051, EC 1.2.1.88). Catalysed by RHH-type transcriptional regulator, proline utilization regulon repressor / proline dehydrogenase / delta 1-pyrroline-5-carboxylate dehydrogenase: putA.
* Glyoxylate <=> Glycolate. Glycolate + Acceptor <=> Glyoxylate + Reduced acceptor (R00476, EC 1.1.99.14). Catalysed by glycolate dehydrogenase FAD-linked subunit: glcD; glycolate dehydrogenase FAD-binding subunit: glcE; glycolate dehydrogenase iron-sulfur subunit: glcF.
* Glycolaldehyde <=> Glycolate. Glycolaldehyde + NAD+ + H2O <=> Glycolate + NADH + H+ (R01333, EC 1.2.1.21). Catalysed by lactaldehyde dehydrogenase / glycolaldehyde dehydrogenase: aldA (ECO103_1547).
* Pyridoxine <=> Pyridoxine phosphate. ATP + Pyridoxine <=> ADP + Pyridoxine phosphate (R01909, EC 2.7.1.35). Catalysed by pyridoxine kinase: pdxY (ECO103_1777), pdxK (ECO103_2937).
* Hydroxypyruvate <=> 2-Hydroxy-3-oxopropanoate (R01394, EC 5.3.1.22). Catalysed by hydroxypyruvate isomerase: hyi (ECO103_0481).
* Glycine <=> L-2-Amino-3-oxobutanoic acid. Acetyl-CoA + Glycine <=> CoA + L-2-Amino-3-oxobutanoic acid (R00371, EC 2.3.1.29). Catalysed by glycine C-acetyltransferase: kbl (ECO103_4562).
* Glycine <=> L-Threonine. L-Threonine <=> Glycine + Acetaldehyde (R00751, EC 4.1.2.48). Catalysed by threonine aldolase: ltaE (ECO103_0914).
* L-Threonine <=> L-2-Amino-3-oxobutanoic acid. L-Threonine + NAD+ <=> L-2-Amino-3-oxobutanoic acid + NADH + H+ (R01465, EC 1.1.1.103). Catalysed by threonine 3-dehydrogenase: tdh (ECO103_4563).
* Ammonia <=> Hydroxylamine. Ammonia + NAD+ + H2O <=> Hydroxylamine + NADH + H+ (R00143, EC 1.7.99.1). Catalysed by hydroxylamine reductase: hcp (ECO103_0917).
* Ammonia <=> Carbamoyl phosphate. ATP + Ammonia + HCO3- <=> ADP + Carbamoyl phosphate + H2O (R00150, EC 2.7.2.2). Catalysed by carbamate kinase: yahI (ECO103_0300), ybcF (ECO103_0493), yqeA (ECO103_3449).
* Carbamoyl phosphate + Oxamate <=> Oxalureate. Carbamoyl phosphate + Oxamate <=> Orthophosphate + Oxalureate (R02937, EC 2.1.3.5). Catalysed by oxamate carbamoyltransferase subunit AllF: fdrA (ECO103_0490).
* Pyruvate <=> (S)-Lactate. (S)-Lactate + 2 Ferricytochrome c <=> Pyruvate + 2 Ferrocytochrome c + 2 H+ (R00196, EC 1.1.2.3). Catalysed by L-lactate dehydrogenase (cytochrome): lldD (ECO103_4574).
* Acetate <=> Acetyl adenylate. ATP + Acetate <=> Diphosphate + Acetyl adenylate (R00316, EC 6.2.1.1). Catalysed by acetyl-CoA synthetase: acs.
* Acetyl adenylate <=> Acetyl-CoA. Acetyl adenylate + CoA <=> AMP + Acetyl-CoA (R00236, EC 6.2.1.1). Catalysed by acetyl-CoA synthetase: acs.
* Acetaldehyde <=> Acetate. Acetaldehyde + NADP+ + H2O <=> Acetate + NADPH + H+ (R00711, EC 1.2.1.-). Catalysed by aldehyde dehydrogenase: aldB (ECO103_4646).
* Methylphosphonate <=> alpha-D-Ribose 1-methylphosphonate 5-triphosphate. ATP + Methylphosphonate <=> alpha-D-Ribose 1-methylphosphonate 5-triphosphate + Adenine (R10185, EC 2.7.8.37). Catalysed by alpha-D-ribose 1-methylphosphonate 5-triphosphate synthase subunit PhnL: phnL (ECO103_4849); alpha-D-ribose 1-methylphosphonate 5-triphosphate synthase subunit PhnI: phnI (ECO103_4852); alpha-D-ribose 1-methylphosphonate 5-triphosphate synthase subunit PhnH: phnH (ECO103_4853); alpha-D-ribose 1-methylphosphonate 5-triphosphate synthase subunit PhnG: phnG (ECO103_4854).
* alpha-D-Ribose 1-methylphosphonate 5-triphosphate <=> alpha-D-Ribose 1-methylphosphonate 5-phosphate. alpha-D-Ribose 1-methylphosphonate 5-triphosphate + H2O <=> alpha-D-Ribose 1-methylphosphonate 5-phosphate + Diphosphate (R10186, EC 3.6.1.63). Catalysed by alpha-D-ribose 1-methylphosphonate 5-triphosphate diphosphatase: phnM (ECO103_4848).
* alpha-D-Ribose 1-methylphosphonate 5-phosphate <=> alpha-D-Ribose 1,2-cyclic phosphate 5-phosphate. alpha-D-Ribose 1-methylphosphonate 5-phosphate + S-Adenosyl-L-methionine + Reduced acceptor <=> alpha-D-Ribose 1,2-cyclic phosphate 5-phosphate + Methane + L-Methionine + 5'-Deoxyadenosine + Acceptor (R10204, EC 4.7.1.1). Catalysed by alpha-D-ribose 1-methylphosphonate 5-phosphate C-P lyase: phnJ (ECO103_4851).
* alpha-D-Ribose 1,2-cyclic phosphate 5-phosphate <=> D-Ribose 1,5-bisphosphate. alpha-D-Ribose 1,2-cyclic phosphate 5-phosphate + H2O <=> D-Ribose 1,5-bisphosphate (R10205, EC 3.1.4.55). Catalysed by phosphoribosyl 1,2-cyclic phosphate phosphodiesterase: phnP (ECO103_4845).
* D-Ribose 1,5-bisphosphate <=> 5-Phospho-alpha-D-ribose 1-diphosphate. D-Ribose 1,5-bisphosphate + ATP <=> 5-Phospho-alpha-D-ribose 1-diphosphate + ADP (R06836, EC 2.7.4.23). Catalysed by ribose 1,5-bisphosphokinase: phnN (ECO103_4847).
* (S)-Lactate <=> Lactoyl-CoA. Lactoyl-CoA + Propanoate <=> (S)-Lactate + Propanoyl-CoA (R01449, EC 2.8.3.1). Catalysed by propionate CoA-transferase: ECO103_5000.
* (R)-Lactate <=> Methylglyoxal. (R)-Lactate <=> Methylglyoxal + H2O (R09796, EC 4.2.1.130). Catalysed by D-lactate dehydratase / protein deglycase: hchA (ECO103_2215).
* Methylglyoxal <=> Pyruvate. Methylglyoxal + NAD+ + H2O <=> Pyruvate + NADH + H+ (R00203, EC 1.2.1.22). Catalysed by lactaldehyde dehydrogenase / glycolaldehyde dehydrogenase: aldA.
* Acetyl phosphate <=> Acetate. Acetyl phosphate + H2O <=> Acetate + Orthophosphate (R00317, EC 3.6.1.7). Catalysed by acylphosphatase: yccX (ECO103_1014).
* Pyruvate <=> Acetyl-CoA. Acetyl-CoA + Formate <=> CoA + Pyruvate (R00212, EC 2.3.1.54). Catalysed by formate C-acetyltransferase: pflB (ECO103_0946), tdcE (ECO103_3861).
* Pyruvate <=> (R)-Lactate. (R)-Lactate + NAD+ <=> Pyruvate + NADH + H+ (R00704, EC 1.1.1.28). Catalysed by D-lactate dehydrogenase (quinone): dld (ECO103_2609); D-lactate dehydrogenase: ldhA (ECO103_1516).
* Pyruvate <=> L-Cysteine. L-Cysteine + H2O <=> Hydrogen sulfide + Pyruvate + Ammonia (R00782, EC 4.4.1.13). Catalysed by cysteine-S-conjugate beta-lyase: metC; cysteine-S-conjugate beta-lyase: malY.
* L-Cystine <=> Thiocysteine. L-Cystine + H2O <=> Pyruvate + Ammonia + Thiocysteine (R02408, EC 4.4.1.13). Catalysed by cysteine-S-conjugate beta-lyase: metC; cysteine-S-conjugate beta-lyase: malY.
* L-Cysteate <=> 3-Sulfopyruvate. L-Cysteate + 2-Oxoglutarate <=> 3-Sulfopyruvate + L-Glutamate (R02433, EC 2.6.1.1). Catalysed by aspartate aminotransferase: aspC.
* D-Alanine <=> D-Alanyl-D-alanine. ATP + 2 D-Alanine <=> ADP + Orthophosphate + D-Alanyl-D-alanine (R01150, EC 6.3.2.4). Catalysed by D-alanine-D-alanine ligase: ddlB (ECO103_0094), ddlA (ECO103_0356).
* Pyruvate <=> Mercaptopyruvate. Mercaptopyruvate + Thioredoxin <=> Hydrogen sulfide + Pyruvate + Thioredoxin disulfide (R03105, EC 2.8.1.2). Catalysed by thiosulfate/3-mercaptopyruvate sulfurtransferase: sseA (ECO103_3038).
* L-Cysteine <=> D-Cysteine (R00903, EC 5.1.1.10). Catalysed by amino-acid racemase: ygeA.
* D-Cysteine <=> Pyruvate. D-Cysteine + H2O <=> Hydrogen sulfide + Ammonia + Pyruvate (R01874, EC 4.4.1.15). Catalysed by D-cysteine desulfhydrase: dcyD (ECO103_2175).
* Pyruvate <=> Acetate. Pyruvate + Ubiquinone + H2O <=> Acetate + Ubiquinol + CO2 (R03145, EC 1.2.5.1). Catalysed by pyruvate dehydrogenase (quinone): poxB (ECO103_0915).
* 3-Sulfinylpyruvate <=> 3-Sulfino-L-alanine. 3-Sulfino-L-alanine + 2-Oxoglutarate <=> 3-Sulfinylpyruvate + L-Glutamate (R02619, EC 2.6.1.1). Catalysed by aspartate aminotransferase: aspC.
* L-Cysteine + [Enzyme]-cysteine <=> [Enzyme]-S-sulfanylcysteine. [Enzyme]-cysteine + L-Cysteine <=> [Enzyme]-S-sulfanylcysteine + L-Alanine (R07460, EC 2.8.1.7). Catalysed by cysteine desulfurase: iscS (ECO103_3047).
* 3-Sulfino-L-alanine <=> Hypotaurine. 3-Sulfino-L-alanine <=> Hypotaurine + CO2 (R02466, EC 4.1.1.15). Catalysed by glutamate decarboxylase: gadB, gadA.
* Taurine <=> L-Cysteate. L-Cysteate <=> Taurine + CO2 (R01682, EC 4.1.1.15). Catalysed by glutamate decarboxylase: gadB, gadA.
* Pyruvate <=> (R)-Lactate. (R)-Lactate + Quinone <=> Pyruvate + Hydroquinone (R11591, EC 1.1.5.12). Catalysed by D-lactate dehydrogenase (quinone): dld.
* Mercaptopyruvate <=> L-Cysteine. L-Cysteine + 2-Oxoglutarate <=> Mercaptopyruvate + Glutamate (R00896, EC 2.6.1.1). Catalysed by aspartate aminotransferase: aspC.
* Methylglyoxal <=> Hydroxyacetone. Methylglyoxal + NADPH + H+ <=> Hydroxyacetone + NADP+ (R02528, EC 1.1.1.-). Catalysed by NADP-dependent alcohol dehydrogenase: yqhD (ECO103_3693).
* Phosphoenolpyruvate <=> Pyruvate. Nucleoside triphosphate + Pyruvate <=> NDP + Phosphoenolpyruvate (R02320, EC 2.7.1.40). Catalysed by pyruvate kinase: pykF, pykA.
* Oxaloacetate <=> L-Aspartate. L-Aspartate + H2O + Oxygen <=> Oxaloacetate + Ammonia + Hydrogen peroxide (R00357, EC 1.4.3.16). Catalysed by L-aspartate oxidase: nadB.
* 2-Oxoglutarate <=> Succinyl-CoA. 2-Oxoglutarate + CoA + NAD+ <=> Succinyl-CoA + CO2 + NADH + H+ (R08549, EC 1.2.1.105). Catalysed by 2-oxoglutarate dehydrogenase E1 component: sucA; dihydrolipoyl dehydrogenase: lpd; 2-oxoglutarate dehydrogenase E2 component (dihydrolipoamide succinyltransferase): sucB.
* D-Glutamate <=> D-Glutamine. D-Glutamine + H2O <=> D-Glutamate + Ammonia (R01579, EC 3.5.1.2). Catalysed by glutaminase: ybaS, yneH.
* L-Glutamine <=> D-Glutamine (R00579, EC 5.1.1.10). Catalysed by amino-acid racemase: ygeA.
* Succinate semialdehyde <=> 2,4-Dihydroxyhept-2-enedioate. Succinate semialdehyde + Pyruvate <=> 2,4-Dihydroxyhept-2-enedioate (R01647, EC 4.1.2.52). Catalysed by 4-hydroxy-2-oxoheptanedioate aldolase: hpaI (ECO103_5131).
* 4-Hydroxybutanoic acid <=> Succinate semialdehyde. 4-Hydroxybutanoic acid + NAD+ <=> Succinate semialdehyde + NADH + H+ (R01644, EC 1.1.1.61). Catalysed by 4-hydroxybutyrate dehydrogenase / sulfolactaldehyde 3-reductase: yihU.
* 2-Hydroxy-2,4-pentadienoate <=> 2-Hydroxy-6-oxonona-2,4-diene-1,9-dioate. 2-Hydroxy-2,4-pentadienoate + Succinate <=> 2-Hydroxy-6-oxonona-2,4-diene-1,9-dioate + H2O (R02603, EC 3.7.1.14). Catalysed by 2-hydroxy-6-oxonona-2,4-dienedioate hydrolase: mhpC.
* 2-Methylprop-2-enoyl-CoA <=> (S)-3-Hydroxyisobutyryl-CoA. 2-Methylprop-2-enoyl-CoA + H2O <=> (S)-3-Hydroxyisobutyryl-CoA (R04224, EC 4.2.1.17). Catalysed by enoyl-CoA hydratase: paaF; 3-hydroxyacyl-CoA dehydrogenase / enoyl-CoA hydratase / 3-hydroxybutyryl-CoA epimerase: yfcX; 3-hydroxyacyl-CoA dehydrogenase / enoyl-CoA hydratase / 3-hydroxybutyryl-CoA epimerase / enoyl-CoA isomerase: fadB.
* (S)-Methylmalonate semialdehyde <=> L-3-Aminoisobutanoate. L-3-Aminoisobutanoate + 2-Oxoglutarate <=> (S)-Methylmalonate semialdehyde + L-Glutamate (R04188, EC 2.6.1.22). Catalysed by 4-aminobutyrate aminotransferase / (S)-3-amino-2-methylpropionate transaminase / 5-aminovalerate transaminase: gabT.
* (9Z,12Z,15Z)-Octadecatrienoic acid <=> Phosphatidylcholine. Phosphatidylcholine + H2O <=> 1-Acyl-sn-glycero-3-phosphocholine + (9Z,12Z,15Z)-Octadecatrienoic acid (R07859, EC 3.1.1.4). Catalysed by phospholipase A1/A2: pldA (ECO103_4342).
* (9Z,12Z,15Z)-Octadecatrienoic acid <=> Phosphatidylcholine. Phosphatidylcholine + H2O <=> 2-Acyl-sn-glycero-3-phosphocholine + (9Z,12Z,15Z)-Octadecatrienoic acid (R07860, EC 3.1.1.32). Catalysed by phospholipase A1/A2: pldA.
* D-Phenylalanine <=> Phenylpyruvate. D-Phenylalanine + H2O + Quinone <=> Phenylpyruvate + Ammonia + Hydroquinone (R01374, EC 1.4.5.1). Catalysed by D-amino-acid dehydrogenase: dadA (ECO103_1291).
* Phenylacetic acid <=> Phenylacetaldehyde. Phenylacetaldehyde + NAD+ + H2O <=> Phenylacetic acid + NADH + H+ (R02536, EC 1.2.1.39). Catalysed by phenylacetaldehyde dehydrogenase: feaB (ECO103_1522).
* L-Phenylalanine <=> N-Acetyl-L-phenylalanine. Acetyl-CoA + L-Phenylalanine <=> CoA + N-Acetyl-L-phenylalanine (R00693, EC 2.3.1.53). Catalysed by L-phenylalanine/L-methionine N-acetyltransferase: yhhY (ECO103_4163).
* L-Phenylalanine <=> 2-Phenylacetamide. L-Phenylalanine + Oxygen <=> 2-Phenylacetamide + CO2 (R00698, EC 1.11.1.21). Catalysed by catalase-peroxidase: katG (ECO103_4699).
* 4-Hydroxyphenylacetaldehyde <=> 4-Hydroxyphenylacetate. 4-Hydroxyphenylacetaldehyde + NAD+ + H2O <=> 4-Hydroxyphenylacetate + NADH + H+ (R02695, EC 1.2.1.39). Catalysed by phenylacetaldehyde dehydrogenase: feaB.
* 4-Hydroxyphenylacetate <=> 3,4-Dihydroxyphenylacetate. 4-Hydroxyphenylacetate + Oxygen + NADH + H+ <=> 3,4-Dihydroxyphenylacetate + NAD+ + H2O (R02698, EC 1.14.14.9). Catalysed by 4-hydroxyphenylacetate 3-monooxygenase: hpaB (ECO103_5128); flavin reductase (NADH): hpaC.
* Mandelonitrile <=> Prunasin. Prunasin + H2O <=> Mandelonitrile + D-Glucose (R02558, EC 3.2.1.21). Catalysed by beta-glucosidase: bglX (ECO103_2608).
* Prunasin <=> Amygdalin. Prunasin + D-Glucose <=> Amygdalin + H2O (R02985, EC 3.2.1.21). Catalysed by beta-glucosidase: bglX.
* Quercetin <=> Isoquercitrin. Isoquercitrin + H2O <=> Quercetin + beta-D-Glucose (R13065, EC 3.2.1.21). Catalysed by beta-glucosidase: bglX.
* 4-Coumaryl alcohol <=> p-Hydroxyphenyl lignin (R04007, EC 1.11.1.21). Catalysed by catalase-peroxidase: katG.
* Coniferyl alcohol <=> Guaiacyl lignin (R02596, EC 1.11.1.21). Catalysed by catalase-peroxidase: katG.
* Sinapyl alcohol <=> Syringyl lignin (R03919, EC 1.11.1.21). Catalysed by catalase-peroxidase: katG.
* Itaconate <=> Itaconyl-CoA. ATP + Itaconate + CoA <=> ADP + Orthophosphate + Itaconyl-CoA (R02404, EC 6.2.1.5). Catalysed by succinyl-CoA synthetase alpha subunit: sucD; succinyl-CoA synthetase beta subunit: sucC.
* Glycerone phosphate <=> Methylglyoxal. Glycerone phosphate <=> Methylglyoxal + Orthophosphate (R01016, EC 4.2.3.3). Catalysed by methylglyoxal synthase: mgsA (ECO103_1009).
* D-Ribulose 5-phosphate <=> D-Ribulose. ATP + D-Ribulose <=> ADP + D-Ribulose 5-phosphate (R01526, EC 2.7.1.16). Catalysed by L-ribulokinase: araB (ECO103_0064).
* GTP <=> GMP. GTP + H2O <=> GMP + Diphosphate (R00426, EC 3.6.1.9). Catalysed by nucleoside triphosphate diphosphatase: mazG.
* GTP <=> Guanosine 3'-diphosphate 5'-triphosphate. ATP + GTP <=> AMP + Guanosine 3'-diphosphate 5'-triphosphate (R00429, EC 2.7.6.5). Catalysed by GTP pyrophosphokinase: relA (ECO103_3327); GTP diphosphokinase / guanosine-3',5'-bis(diphosphate) 3'-diphosphatase: spoT (ECO103_4508).
* Guanosine 3'-diphosphate 5'-triphosphate <=> Guanosine 3',5'-bis(diphosphate). Guanosine 3'-diphosphate 5'-triphosphate + H2O <=> Guanosine 3',5'-bis(diphosphate) + Orthophosphate (R03409, EC 3.6.1.11, 3.6.1.40). Catalysed by exopolyphosphatase / guanosine-5'-triphosphate,3'-diphosphate pyrophosphatase: ppx (ECO103_3019), gpp (ECO103_4386).
* Guanosine 3',5'-bis(diphosphate) <=> GDP. Guanosine 3',5'-bis(diphosphate) + H2O <=> GDP + Diphosphate (R00336, EC 3.1.7.2). Catalysed by GTP diphosphokinase / guanosine-3',5'-bis(diphosphate) 3'-diphosphatase: spoT.
* GDP <=> GTP. GTP + Pyruvate <=> GDP + Phosphoenolpyruvate (R00430, EC 2.7.1.40). Catalysed by pyruvate kinase: pykF, pykA.
* GTP <=> 3',5'-Cyclic GMP. GTP <=> 3',5'-Cyclic GMP + Diphosphate (R00434, EC 4.6.1.1). Catalysed by adenylate cyclase, class 1: cyaA (ECO103_4361).
* GMP <=> Guanosine. ATP + Guanosine <=> ADP + GMP (R01228, EC 2.7.1.73). Catalysed by inosine kinase: gsk (ECO103_0453).
* Guanine <=> GMP. GMP + Diphosphate <=> Guanine + 5-Phospho-alpha-D-ribose 1-diphosphate (R01229, EC 2.4.2.22, 2.4.2.8). Catalysed by hypoxanthine phosphoribosyltransferase: hpt (ECO103_0125); xanthine phosphoribosyltransferase: gpt (ECO103_0253).
* Xanthine <=> Xanthosine 5'-phosphate. Xanthosine 5'-phosphate + Diphosphate <=> Xanthine + 5-Phospho-alpha-D-ribose 1-diphosphate (R02142, EC 2.4.2.22, 2.4.2.8). Catalysed by hypoxanthine phosphoribosyltransferase: hpt; xanthine phosphoribosyltransferase: gpt.
* Xanthosine 5'-phosphate <=> Xanthosine. Xanthosine 5'-phosphate + H2O <=> Xanthosine + Orthophosphate (R02719, EC 3.1.3.5). Catalysed by 5'-nucleotidase: nagD; 5'/3'-nucleotidase: surE; 5'-nucleotidase / UDP-sugar diphosphatase: ushA.
* Xanthosine <=> Xanthine. Xanthosine + Orthophosphate <=> Xanthine + alpha-D-Ribose 1-phosphate (R02297, EC 2.4.2.1). Catalysed by purine-nucleoside phosphorylase: xapA; purine-nucleoside phosphorylase: deoD; purine/pyrimidine-nucleoside phosphorylase: yaiE.
* dGTP <=> dGMP. dGTP + H2O <=> dGMP + Diphosphate (R01855, EC 3.6.1.-). Catalysed by XTP/dITP diphosphohydrolase: yggV (ECO103_3534).
* dGTP <=> Deoxyguanosine. dGTP + H2O <=> Deoxyguanosine + Triphosphate (R01856, EC 3.1.5.1). Catalysed by dGTPase: dgt (ECO103_0160).
* Deoxyguanosine <=> dGMP. dGMP + H2O <=> Deoxyguanosine + Orthophosphate (R01968, EC 3.1.3.5, 3.1.3.89). Catalysed by 5'-nucleotidase: nagD; 5'/3'-nucleotidase: surE; 5'-nucleotidase: ECO103_0512; 5'-deoxynucleotidase: yfbR (ECO103_2755); 5'-nucleotidase / UDP-sugar diphosphatase: ushA.
* Deoxyguanosine <=> Guanine. Deoxyguanosine + Orthophosphate <=> Guanine + 2-Deoxy-D-ribose 1-phosphate (R01969, EC 2.4.2.1). Catalysed by purine-nucleoside phosphorylase: xapA; purine-nucleoside phosphorylase: deoD.
* GTP <=> dGTP. GTP + Formate <=> dGTP + CO2 + H2O (R11633, EC 1.1.98.6). Catalysed by ribonucleoside-triphosphate reductase (formate): nrdD (ECO103_5034).
* Dihydrofolate <=> Folate. Dihydrofolate + NAD+ <=> Folate + NADH + H+ (R02235, EC 1.5.1.3). Catalysed by dihydrofolate reductase: folA.
* Folate <=> Tetrahydrofolate. Tetrahydrofolate + 2 NAD+ <=> Folate + 2 NADH + 2 H+ (R00937, EC 1.5.1.3). Catalysed by dihydrofolate reductase: folA.
* Tetrahydrofolate <=> 10-Formyltetrahydrofolate. 10-Formyltetrahydrofolate + H2O <=> Formate + Tetrahydrofolate (R00944, EC 3.5.1.10). Catalysed by formyltetrahydrofolate deformylase: purU (ECO103_1334).
* Folinic acid <=> 5,10-Methenyltetrahydrofolate. ATP + Folinic acid + H+ <=> ADP + Orthophosphate + 5,10-Methenyltetrahydrofolate (R02301, EC 6.3.3.2). Catalysed by 5-formyltetrahydrofolate cyclo-ligase: ygfA (ECO103_3487).
* Tetrahydrofolate <=> 10-Formyltetrahydrofolate. L-Methionyl-tRNA + 10-Formyltetrahydrofolate <=> Tetrahydrofolate + N-Formylmethionyl-tRNA (R03940, EC 2.1.2.9). Catalysed by methionyl-tRNA formyltransferase: fmt (ECO103_4019).
* Tetrahydrofolate <=> 5,10-Methenyltetrahydrofolate. 5'-Phosphoribosylglycinamide + 5,10-Methenyltetrahydrofolate + H2O <=> 5'-Phosphoribosyl-N-formylglycinamide + Tetrahydrofolate (R04326, EC 2.1.2.2). Catalysed by phosphoribosylglycinamide formyltransferase 1: purN.
* Folate <=> Tetrahydrofolate. Tetrahydrofolate + 2 NADP+ <=> Folate + 2 NADPH + 2 H+ (R00940, EC 1.5.1.3). Catalysed by dihydrofolate reductase: folA.
* Dihydrofolate <=> Folate. Dihydrofolate + NADP+ <=> Folate + NADPH + H+ (R02236, EC 1.5.1.3). Catalysed by dihydrofolate reductase: folA.
* Hydrogen sulfide <=> Thiosulfate. Thiosulfate + Menaquinol <=> Sulfite + Hydrogen sulfide + Menaquinone (R10149, EC 1.8.5.5). Catalysed by thiosulfate reductase cytochrome b subunit: ydhU (ECO103_1810).
* Thiosulfate <=> Sulfite. Thiosulfate + Cyanide ion <=> Sulfite + Thiocyanate (R01931, EC 2.8.1.1). Catalysed by thiosulfate/3-mercaptopyruvate sulfurtransferase: sseA; thiosulfate sulfurtransferase: glpE (ECO103_4143); thiosulfate sulfurtransferase: pspE (ECO103_1472).
* P1,P4-Bis(5'-adenosyl)tetraphosphate <=> ADP. P1,P4-Bis(5'-adenosyl)tetraphosphate + H2O <=> 2 ADP (R00125, EC 3.6.1.41). Catalysed by bis(5'-nucleosyl)-tetraphosphatase (symmetrical): apaH (ECO103_0052).
* AMP <=> Adenine. AMP + H2O <=> Adenine + D-Ribose 5-phosphate (R00182, EC 3.2.2.4). Catalysed by AMP nucleosidase: amn (ECO103_2446); pyrimidine/purine-5'-nucleotide nucleosidase: ygdH (ECO103_3338).
* Adenosine <=> Adenine. Adenosine + Orthophosphate <=> Adenine + alpha-D-Ribose 1-phosphate (R01561, EC 2.4.2.1). Catalysed by purine-nucleoside phosphorylase: xapA; purine-nucleoside phosphorylase: deoD; purine-nucleoside/S-methyl-5'-thioadenosine phosphorylase / adenosine deaminase: yfiH; purine/pyrimidine-nucleoside phosphorylase: yaiE.
* AMP <=> Adenine. AMP + Diphosphate <=> Adenine + 5-Phospho-alpha-D-ribose 1-diphosphate (R00190, EC 2.4.2.7). Catalysed by adenine phosphoribosyltransferase: apt (ECO103_0445).
* ATP <=> AMP. ATP + H2O <=> AMP + Diphosphate (R00087, EC 3.6.1.9). Catalysed by nucleoside triphosphate diphosphatase: mazG.
* ATP <=> 3',5'-Cyclic AMP. ATP <=> 3',5'-Cyclic AMP + Diphosphate (R00089, EC 4.6.1.1). Catalysed by adenylate cyclase, class 1: cyaA.
* 3',5'-Cyclic AMP <=> AMP. 3',5'-Cyclic AMP + H2O <=> AMP (R00191, EC 3.1.4.53). Catalysed by 3',5'-cyclic-AMP phosphodiesterase: cpdA (ECO103_3710).
* dATP <=> dADP. dATP + Pyruvate <=> dADP + Phosphoenolpyruvate (R01138, EC 2.7.1.40). Catalysed by pyruvate kinase: pykF, pykA.
* dADP <=> dAMP. ATP + dAMP <=> ADP + dADP (R01547, EC 2.7.4.3). Catalysed by adenylate kinase: adk.
* dAMP <=> Deoxyadenosine. dAMP + H2O <=> Deoxyadenosine + Orthophosphate (R02088, EC 3.1.3.5, 3.1.3.89). Catalysed by 5'-nucleotidase: nagD; 5'/3'-nucleotidase: surE; 5'-nucleotidase: ECO103_0512; 5'-deoxynucleotidase: yfbR; 5'-nucleotidase / UDP-sugar diphosphatase: ushA.
* Deoxyadenosine <=> Deoxyinosine. Deoxyadenosine + H2O <=> Deoxyinosine + Ammonia (R02556, EC 3.5.4.4). Catalysed by adenosine deaminase: add.
* Deoxyadenosine <=> Adenine. Deoxyadenosine + Orthophosphate <=> Adenine + 2-Deoxy-D-ribose 1-phosphate (R02557, EC 2.4.2.1). Catalysed by purine-nucleoside phosphorylase: xapA; purine-nucleoside phosphorylase: deoD.
* ATP <=> dATP. ATP + Formate <=> dATP + CO2 + H2O (R11634, EC 1.1.98.6). Catalysed by ribonucleoside-triphosphate reductase (formate): nrdD.
* Methanesulfonic acid <=> Sulfite. Methanesulfonic acid + Reduced FMN + Oxygen <=> FMN + Sulfite + H2O + Formaldehyde (R10206, EC 1.14.14.34, 1.14.14.5). Catalysed by FMN reductase: ssuE (ECO103_0982); alkanesulfonate monooxygenase: ssuD (ECO103_0980).
* Dimethyl sulfide <=> Dimethyl sulfoxide. Dimethyl sulfide + Menaquinone + H2O <=> Dimethyl sulfoxide + Menaquinol (R09501, EC 1.8.5.3). Catalysed by anaerobic dimethyl sulfoxide reductase subunit A: dmsA (ECO103_0937); anaerobic dimethyl sulfoxide reductase subunit B: dmsB (ECO103_0938); anaerobic dimethyl sulfoxide reductase subunit C: dmsC (ECO103_0939).
* L-Methionine <=> L-Methionine S-oxide. L-Methionine + Thioredoxin disulfide + H2O <=> L-Methionine S-oxide + Thioredoxin (R02025, EC 1.8.4.14). Catalysed by L-methionine (R)-S-oxide reductase: yebR (ECO103_2023).
* Cob(I)yrinate a,c diamide <=> Adenosyl cobyrinate a,c diamide. Cob(I)yrinate a,c diamide + ATP <=> Adenosyl cobyrinate a,c diamide + Triphosphate (R05220, EC 2.5.1.17). Catalysed by cob(I)alamin adenosyltransferase: btuR.
* 1-(5'-Phosphoribosyl)-5-amino-4-imidazolecarboxamide <=> 5-Amino-4-imidazolecarboxyamide. 1-(5'-Phosphoribosyl)-5-amino-4-imidazolecarboxamide + Diphosphate <=> 5-Amino-4-imidazolecarboxyamide + 5-Phospho-alpha-D-ribose 1-diphosphate (R04378, EC 2.4.2.7). Catalysed by adenine phosphoribosyltransferase: apt.
* IMP <=> Inosine. ATP + Inosine <=> ADP + IMP (R01131, EC 2.7.1.73). Catalysed by inosine kinase: gsk.
* Hypoxanthine <=> Adenine. Adenine + H2O <=> Hypoxanthine + Ammonia (R01244, EC 3.5.4.2). Catalysed by adenine deaminase: ade (ECO103_4492).
* Hypoxanthine <=> Deoxyinosine. Deoxyinosine + Orthophosphate <=> Hypoxanthine + 2-Deoxy-D-ribose 1-phosphate (R02748, EC 2.4.2.1). Catalysed by purine-nucleoside phosphorylase: xapA; purine-nucleoside phosphorylase: deoD.
* IMP <=> Hypoxanthine. IMP + Diphosphate <=> Hypoxanthine + 5-Phospho-alpha-D-ribose 1-diphosphate (R01132, EC 2.4.2.8). Catalysed by hypoxanthine phosphoribosyltransferase: hpt.
* IMP <=> GMP. IMP + Ammonia + NADP+ <=> GMP + NADPH + H+ (R01134, EC 1.7.1.7). Catalysed by GMP reductase: guaC (ECO103_0105).
* Dimethylallyl diphosphate <=> tRNA containing 6-isopentenyladenosine. Dimethylallyl diphosphate + tRNA adenine <=> Diphosphate + tRNA containing 6-isopentenyladenosine (R01122, EC 2.5.1.75). Catalysed by tRNA dimethylallyltransferase: miaA (ECO103_4964).
* 3-Methyl-2-oxobutanoic acid <=> L-Valine. L-Valine + Pyruvate <=> 3-Methyl-2-oxobutanoic acid + L-Alanine (R01215, EC 2.6.1.66). Catalysed by valine--pyruvate aminotransferase: avtA (ECO103_4662); alanine-synthesizing transaminase: yfbQ.
* 2-Oxobutanoate <=> Propanoyl-CoA. 2-Oxobutanoate + CoA <=> Propanoyl-CoA + Formate (R06987, EC 2.3.1.54). Catalysed by formate C-acetyltransferase: pflB, tdcE.
* alpha-D-Glucose <=> D-Fructose (R00878, EC 5.3.1.5). Catalysed by xylose isomerase: xylA (ECO103_4669).
* D-Fructose <=> D-Fructose 6-phosphate. ATP + D-Fructose <=> ADP + D-Fructose 6-phosphate (R00760, EC 2.7.1.4). Catalysed by fructokinase: mak (ECO103_0369), ECO103_2887.
* D-Fructose 1-phosphate <=> Glycerone phosphate. D-Fructose 1-phosphate <=> Glycerone phosphate + D-Glyceraldehyde (R02568, EC 4.1.2.13). Catalysed by fructose-bisphosphate aldolase, class II: fbaA; fructose-bisphosphate aldolase, class I: fbaB.
* D-Fructose 1-phosphate <=> D-Fructose 1,6-bisphosphate. ATP + D-Fructose 1-phosphate <=> ADP + D-Fructose 1,6-bisphosphate (R13203, EC 2.7.1.56). Catalysed by 1-phosphofructokinase: fruK (ECO103_2643).

This pathway is Metabolic pathways - Escherichia coli O103:H2 12009 (EHEC).
KEGG pathway eoh01100
